KBase model GCF_001189495.1: Fatty acid biosynthesis
Organism: Eubacterium sulci ATCC 35585
20 reactions and 13 genes.
The model file names no subsystems; reactions are grouped by the subsystem or pathway that their identifiers have in BiGG, VMH, KEGG or MetaCyc, so a group may be only a fragment of its pathway.

reaction | equation | compartment | EC | gene rule | PMID
rxn06672_c0: biotin-carboxyl-carrier-protein:carbon-dioxide ligase (ADP-forming) | ATP + H2CO3 + Holo-[carboxylase] <-> ADP + Phosphate + H+ + Carboxybiotin-carboxyl-carrier protein | cytosol | 6.3.4.14 | ADJ67_RS02945 and ADJ67_RS00915 and ADJ67_RS02950 | -
rxn05458_c0: [Acyl-carrier-protein] acetyltransferase | CoA + H+ + hexadecanoyl-acp <-> Palmitoyl-CoA + ACP | cytosol | - | ADJ67_RS02975 | -
rxn05465_c0: Malonyl-CoA:[acyl-carrier-protein] S-malonyltransferase | H+ + Malonyl-CoA + ACP <-> CoA + Malonyl-acyl-carrierprotein- | cytosol | 2.3.1.39, 2.3.1.85, 2.3.1.86 | ADJ67_RS02975 | -
rxn05346_c0: butyryl-[acyl-carrier protein]:malonyl-[acyl-carrier-protein] C-acyltransferase (decarboxylating) | Butyryl-ACP + Malonyl-acyl-carrierprotein- -> CO2 + 3-Oxohexanoyl-[acp] + ACP | cytosol | 2.3.1.179, 2.3.1.180, 2.3.1.41 | ADJ67_RS02985 and ADJ67_RS02960 and ADJ67_RS04910 | -
rxn05337_c0: (3R)-3-Hydroxyhexanoyl-[acyl-carrier-protein]:NADP+ oxidoreductase | NADP + D-3-Hydroxyhexanoyl-[acp] <-> NADPH + 3-Oxohexanoyl-[acp] | cytosol | 1.1.1.100, 2.3.1.85, 2.3.1.86 | ADJ67_RS02870 and ADJ67_RS02980 | -
rxn05349_c0: acetyl-CoA:[acyl-carrier-protein] S-acetyltransferase | Acetyl-CoA + ACP <-> CoA + Acetyl-ACP | cytosol | 2.3.1.179, 2.3.1.180, 2.3.1.38 | ADJ67_RS02985 and ADJ67_RS02960 and ADJ67_RS04910 | -
rxn05347_c0: Acyl-[acyl-carrier-protein]:malonyl-[acyl-carrier-protein] C-acyltransferase (decarboxylating) | Malonyl-acyl-carrierprotein- + Acetyl-ACP -> CO2 + Acetoacetyl-ACP + ACP | cytosol | 2.3.1.179, 2.3.1.180, 2.3.1.41 | ADJ67_RS02985 and ADJ67_RS02960 and ADJ67_RS04910 | -
rxn05339_c0: (3R)-3-Hydroxybutanoyl-[acyl-carrier protein]:NADP+ oxidoreductase | NADP + (R)-3-Hydroxybutanoyl-[acyl-carrier protein] <-> NADPH + Acetoacetyl-ACP | cytosol | 1.1.1.100, 2.3.1.85, 2.3.1.86 | ADJ67_RS02870 and ADJ67_RS02980 | -
rxn05350_c0: hexanoyl-[acyl-carrier protein]:malonyl-[acyl-carrier-protein] C-acyltransferase (decarboxylating) | H+ + Hexanoyl-ACP + Malonyl-acyl-carrierprotein- -> CO2 + 3-oxooctanoyl-acp + ACP | cytosol | 2.3.1.179, 2.3.1.180, 2.3.1.41 | ADJ67_RS02985 and ADJ67_RS02960 and ADJ67_RS04910 | -
rxn05341_c0: (3R)-3-Hydroxyoctanoyl-[acyl-carrier-protein]:NADP+ oxidoreductase | NADP + (R)-3-Hydroxyoctanoyl-[acyl-carrier protein] <-> NADPH + H+ + 3-oxooctanoyl-acp | cytosol | 1.1.1.100, 2.3.1.85, 2.3.1.86 | ADJ67_RS02870 and ADJ67_RS02980 | -
rxn05348_c0: Decanoyl-[acyl-carrier protein]:malonyl-[acyl-carrier-protein] C-acyltransferase (decarboxylating) | Decanoyl-ACP + Malonyl-acyl-carrierprotein- -> CO2 + 3-oxododecanoyl-acp + ACP | cytosol | 2.3.1.179, 2.3.1.180, 2.3.1.41 | ADJ67_RS02985 and ADJ67_RS02960 and ADJ67_RS04910 | -
rxn05340_c0: (3R)-3-Hydroxydodecanoyl-[acyl-carrier-protein]:NADP+ oxidoreductase | NADP + D-3-Hydroxydodecanoyl-[acp] <-> NADPH + 3-oxododecanoyl-acp | cytosol | 1.1.1.100, 2.3.1.85, 2.3.1.86 | ADJ67_RS02870 and ADJ67_RS02980 | -
rxn05345_c0: dodecanoyl-[acyl-carrier-protein]:malonyl-[acyl-carrier-protein] C-acyltransferase (decarboxylating) | Dodecanoyl-ACP + Malonyl-acyl-carrierprotein- -> CO2 + 3-oxotetradecanoyl-acp + ACP | cytosol | 2.3.1.179, 2.3.1.180, 2.3.1.41 | ADJ67_RS02985 and ADJ67_RS02960 and ADJ67_RS04910 | -
rxn05342_c0: (3R)-3-Hydroxytetradecanoyl-[acyl-carrier-protein]:NADP+ oxidoreductase | NADP + HMA <-> NADPH + 3-oxotetradecanoyl-acp | cytosol | 1.1.1.100, 2.3.1.85, 2.3.1.86 | ADJ67_RS02870 and ADJ67_RS02980 | -
rxn05344_c0: Tetradecanoyl-[acyl-carrier protein]:malonyl-[acyl-carrier-protein] C-acyltransferase (decarboxylating) | Myristoyl-ACP + Malonyl-acyl-carrierprotein- -> CO2 + 3-oxohexadecanoyl-acp + ACP | cytosol | 2.3.1.179, 2.3.1.180, 2.3.1.41 | ADJ67_RS02985 and ADJ67_RS02960 and ADJ67_RS04910 | -
rxn05336_c0: (3R)-3-Hydroxypalmitoyl-[acyl-carrier-protein]:NADP+ oxidoreductase | NADP + R-3-hydroxypalmitoyl-acyl-carrierprotein- <-> NADPH + 3-oxohexadecanoyl-acp | cytosol | 1.1.1.100, 2.3.1.85, 2.3.1.86 | ADJ67_RS02870 and ADJ67_RS02980 | -
rxn05343_c0: Octanoyl-[acyl-carrier protein]:malonyl-[acyl-carrier-protein] C-acyltransferase (decarboxylating) | Octanoyl-ACP + Malonyl-acyl-carrierprotein- -> CO2 + 3-oxodecanoyl-acp + ACP | cytosol | 2.3.1.179, 2.3.1.180, 2.3.1.41 | ADJ67_RS02985 and ADJ67_RS02960 and ADJ67_RS04910 | -
rxn05338_c0: (3R)-3-Hydroxydecanoyl-[acyl-carrier-protein]:NADP+ oxidoreductase | NADP + (R)-3-Hydroxydecanoyl-[acyl-carrier protein] <-> NADPH + H+ + 3-oxodecanoyl-acp | cytosol | 1.1.1.100, 2.3.1.85, 2.3.1.86 | ADJ67_RS02870 and ADJ67_RS02980 | -
rxn09450_c0: fatty-acid--CoA ligase (hexadecenoate), peroxisomal | ATP + CoA + hexadecenoate -> PPi + AMP + Hexadecenoyl-CoA | cytosol | - | ADJ67_RS04905 and ADJ67_RS04875 and ADJ67_RS00015 and ADJ67_RS03680 | -
rxn00947_c0: Palmitate:CoA ligase (AMP-forming) | ATP + CoA + Palmitate -> PPi + AMP + H+ + Palmitoyl-CoA | cytosol | 6.2.1.3 | ADJ67_RS04905 and ADJ67_RS04875 and ADJ67_RS00015 and ADJ67_RS03680 | -